L-isoleucine biosynthesis IV in an organism or community that the file does not name
Subsystem of filtered-Reactions.tbl (DriesClose/Validation-PaRMMoSaHN), a genome-scale metabolic model of an organism or community that the file does not name. It holds 15 reactions and 10 genes.

1. L-Leucine:2-oxoglutarate aminotransferase, EC 2.6.1.42
   2-Oxoglutarate + L-Leucine <-> L-Glutamate + 4MOP  (cytosol)
   Genes: MAHDIM_07335

2. L-Valine:2-oxoglutarate aminotransferase, EC 2.6.1.42
   2-Oxoglutarate + L-Valine <-> L-Glutamate + 3-Methyl-2-oxobutanoate  (cytosol)
   Genes: MAHDIM_07335

3. L-Isoleucine:2-oxoglutarate aminotransferase, EC 2.6.1.42
   2-Oxoglutarate + L-Isoleucine <-> L-Glutamate + 3MOP  (cytosol)
   Genes: MAHDIM_07335

4. 2,3-Dihydroxy-3-methylbutanoate hydro-lyase, EC 4.2.1.9
   2,3-Dihydroxy-isovalerate -> H2O + 3-Methyl-2-oxobutanoate  (cytosol)
   Genes: MAHDIM_06890

5. (R)-2,3-Dihydroxy-3-methylbutanoate hydro-lyase, EC 4.2.1.9
   (2R)-2,3-dihydroxy-3-methylbutanoate -> H2O + 3-Methyl-2-oxobutanoate  (cytosol)
   Genes: MAHDIM_06890

6. pyruvate:pyruvate acetaldehydetransferase (decarboxylating), EC 2.2.1.6, 4.1.3.18
   H+ + 2 Pyruvate -> CO2 + ALCTT  (cytosol)
   Genes: (MAHDIM_06735 or MAHDIM_06895 or MAHDIM_11745) and MAHDIM_06900

7. 2-Acetolactate pyruvate-lyase (carboxylating), EC 2.2.1.6, 4.1.3.18
   ALCTT + TPP <-> Pyruvate + 2-Hydroxyethyl-ThPP  (cytosol)
   Genes: (MAHDIM_06735 or MAHDIM_06895 or MAHDIM_11745) and MAHDIM_06900

8. pyruvate:thiamin diphosphate acetaldehydetransferase (decarboxylating), EC 2.2.1.6, 4.1.3.18
   H+ + Pyruvate + TPP -> CO2 + 2-Hydroxyethyl-ThPP  (cytosol)
   Genes: MAHDIM_00660 and (MAHDIM_00665 or MAHDIM_06900) and (MAHDIM_06735 or MAHDIM_06895 or MAHDIM_11745)

9. (S)-2-Aceto-2-hydroxybutanoate pyruvate-lyase (carboxylating), EC 2.2.1.6, 4.1.3.18
   2-Hydroxyethyl-ThPP + 2-Oxobutyrate <-> TPP + 2-Aceto-2-hydroxybutanoate  (cytosol)
   Genes: (MAHDIM_06735 or MAHDIM_06895 or MAHDIM_11745) and MAHDIM_06900

10. (S)-2-Acetolactate pyruvate-lyase (carboxylating), EC 2.2.1.6, 4.1.3.18
   TPP + (2S)-2-hydroxy-2-methyl-3-oxobutanoate <-> Pyruvate + 2-Hydroxyethyl-ThPP  (cytosol)
   Genes: (MAHDIM_06735 or MAHDIM_06895 or MAHDIM_11745) and MAHDIM_06900

11. pyruvate:2-oxobutanoate acetaldehydetransferase (decarboxylating), EC 2.2.1.6, 4.1.3.18
   H+ + Pyruvate + 2-Oxobutyrate -> CO2 + 2-Aceto-2-hydroxybutanoate  (cytosol)
   Genes: (MAHDIM_06735 or MAHDIM_06895 or MAHDIM_11745) and MAHDIM_06900

12. ketol-acid reductoisomerase (2-Acetolactate), EC 1.1.1.86, 1.1.1.89
   H+ + NADPH + 2-Aceto-2-hydroxybutanoate <-> NADP + 2,3-Dihydroxy-3-methylvalerate  (cytosol)
   Genes: MAHDIM_06865 or MAHDIM_06905

13. (R)-2,3-Dihydroxy-3-methylpentanoate hydro-lyase, EC 4.2.1.9
   2,3-Dihydroxy-3-methylvalerate -> H2O + 3MOP  (cytosol)
   Genes: MAHDIM_06890

14. dihydroxy-acid dehydratase (2,3-dihydroxy-3-methylpentanoate), EC 4.2.1.9
   2,3-Dihydroxy-3-methylvalerate -> H2O + (R)-2-Oxo-3-methylpentanoate  (cytosol)
   Genes: MAHDIM_06890

15. pyruvate:pyruvate acetaldehydetransferase (decarboxylating), EC 2.2.1.6, 4.1.3.18
   H+ + 2 Pyruvate -> CO2 + (2S)-2-hydroxy-2-methyl-3-oxobutanoate  (cytosol)
   Genes: (MAHDIM_06735 or MAHDIM_06895 or MAHDIM_11745) and MAHDIM_06900

Genes: MAHDIM_06735, MAHDIM_06895, MAHDIM_11745, MAHDIM_06900, MAHDIM_00660, MAHDIM_00665, MAHDIM_07335, MAHDIM_06890, MAHDIM_06865, MAHDIM_06905